A KEGG organism pathway
Organism: Salmonella enterica subsp. enterica serovar Heidelberg CFSAN002069 (Prokaryotes > Bacteria > Enterobacteria > Salmonella)
Projected from a reference pathway through KEGG orthologs, so not all of it need apply to this organism.
Only part of this genome's gene assignments is listed here. (part 7 of 10)

## Further reactions
- (S)-1-Pyrroline-5-carboxylate <=> L-Proline. L-Proline + NAD+ <=> (S)-1-Pyrroline-5-carboxylate + NADH + H+ (R01248, EC 1.5.1.2). Catalysed by pyrroline-5-carboxylate reductase: CFSAN002069_06910.
- 1,6-Anhydro-N-acetyl-beta-muramate <=> N-Acetylmuramic acid 6-phosphate. ATP + 1,6-Anhydro-N-acetyl-beta-muramate + H2O <=> ADP + N-Acetylmuramic acid 6-phosphate (R12755, EC 2.7.1.170). Catalysed by anhydro-N-acetylmuramic acid kinase: anmK (CFSAN002069_01770).
- Prephenate <=> L-Arogenate. Oxaloacetate + L-Arogenate <=> L-Aspartate + Prephenate (R01731, EC 2.6.1.57). Catalysed by aromatic-amino-acid transaminase: CFSAN002069_10860.
- Pectin <=> Pectate. Pectin + n H2O <=> n Methanol + Pectate (R02362, EC 3.1.1.11). Catalysed by pectinesterase: CFSAN002069_04910.
- L-Ornithine <=> D-Ornithine (R00672, EC 5.1.1.10, 5.1.1.12). Catalysed by ornithine racemase: CFSAN002069_20060; amino-acid racemase: CFSAN002069_17140.
- L-Arogenate <=> L-Phenylalanine. L-Arogenate <=> L-Phenylalanine + H2O + CO2 (R00691, EC 4.2.1.51). Catalysed by chorismate mutase / prephenate dehydratase: pheA.
- N-Acetyl-D-glucosamine <=> N-Acetyl-D-glucosamine 6-phosphate. ATP + N-Acetyl-D-glucosamine <=> ADP + N-Acetyl-D-glucosamine 6-phosphate (R01201, EC 2.7.1.59). Catalysed by N-acetylglucosamine kinase: CFSAN002069_02915.
- L-Ornithine <=> Putrescine. L-Ornithine <=> Putrescine + CO2 (R00670, EC 4.1.1.17). Catalysed by ornithine decarboxylase: CFSAN002069_05335, CFSAN002069_16585.
- UDP-alpha-D-galactose <=> UDP-alpha-D-galactofuranose (R00505, EC 5.4.99.9). Catalysed by UDP-galactopyranose mutase: CFSAN002069_05240.
- Hexadecanoic acid <=> Palmitoyl-CoA. ATP + Hexadecanoic acid + CoA <=> AMP + Palmitoyl-CoA + Diphosphate (R01280, EC 6.2.1.3). Catalysed by long-chain-fatty-acid---CoA ligase: CFSAN002069_22745.
- Ubiquinone + NADH + H+ => Ubiquinol + NAD+. Ubiquinone + NADH + H+ + 4 H+ <=> Ubiquinol + NAD+ + 4 H+ (R11945, EC 7.1.1.2). Catalysed by NADH-quinone oxidoreductase subunit A: CFSAN002069_20210; NADH-quinone oxidoreductase subunit B: CFSAN002069_20215; NADH-quinone oxidoreductase subunit E: CFSAN002069_20225; NADH-quinone oxidoreductase subunit F: CFSAN002069_20230; NADH-quinone oxidoreductase subunit G: CFSAN002069_20235; NADH-quinone oxidoreductase subunit H: CFSAN002069_20240; NADH-quinone oxidoreductase subunit I: CFSAN002069_20245; NADH-quinone oxidoreductase subunit J: CFSAN002069_20250; NADH-quinone oxidoreductase subunit K: CFSAN002069_20255; NADH-quinone oxidoreductase subunit L: CFSAN002069_20260; NADH-quinone oxidoreductase subunit M: CFSAN002069_20265; NADH-quinone oxidoreductase subunit N: CFSAN002069_20270; NADH-quinone oxidoreductase subunit C/D: CFSAN002069_20220.
- D-Ribose 5-phosphate <=> 5-Phospho-alpha-D-ribose 1-diphosphate. ATP + D-Ribose 5-phosphate <=> AMP + 5-Phospho-alpha-D-ribose 1-diphosphate (R01049, EC 2.7.6.1). Catalysed by ribose-phosphate pyrophosphokinase: CFSAN002069_00045.
- 2-Oxoadipate <=> Glutaryl-CoA. 2-Oxoadipate + CoA + NAD+ <=> Glutaryl-CoA + CO2 + NADH + H+ (R01933, EC 1.2.1.-). Catalysed by dihydrolipoyl dehydrogenase: CFSAN002069_08450; 2-oxoglutarate dehydrogenase E2 component (dihydrolipoamide succinyltransferase): CFSAN002069_05160.
- Malonyl-[acyl-carrier protein] + Hexadecanoyl-[acp] <=> 3-Oxostearoyl-[acp]. Hexadecanoyl-[acp] + Malonyl-[acyl-carrier protein] <=> 3-Oxostearoyl-[acp] + Acyl-carrier protein + CO2 (R07762, EC 2.3.1.179, 2.3.1.41). Catalysed by 3-oxoacyl-[acyl-carrier-protein] synthase I: CFSAN002069_19955; 3-oxoacyl-[acyl-carrier-protein] synthase II: CFSAN002069_03035.
- 3-Oxostearoyl-[acp] <=> (3R)-3-Hydroxyoctadecanoyl-[acyl-carrier protein]. 3-Oxostearoyl-[acp] + NADPH + H+ <=> (3R)-3-Hydroxyoctadecanoyl-[acyl-carrier protein] + NADP+ (R07763, EC 1.1.1.100). Catalysed by 3-oxoacyl-[acyl-carrier protein] reductase: fabG, CFSAN002069_17045.
- (3R)-3-Hydroxyoctadecanoyl-[acyl-carrier protein] <=> (2E)-Octadecenoyl-[acp]. (3R)-3-Hydroxyoctadecanoyl-[acyl-carrier protein] <=> (2E)-Octadecenoyl-[acp] + H2O (R07764, EC 2.3.1.-, 4.2.1.-). Catalysed by 3-hydroxyacyl-[acyl-carrier-protein] dehydratase: CFSAN002069_08010.
- (2E)-Octadecenoyl-[acp] <=> Octadecanoyl-[acyl-carrier protein]. (2E)-Octadecenoyl-[acp] + NADH + H+ <=> Octadecanoyl-[acyl-carrier protein] + NAD+ (R07765, EC 1.3.1.9). Catalysed by enoyl-[acyl-carrier protein] reductase I: CFSAN002069_00460.
- Octanoic acid <=> [Lipoyl-carrier protein E2]-N6-octanoyl-L-lysine. ATP + Octanoic acid + Lipoyl-carrier protein E2 <=> [Lipoyl-carrier protein E2]-N6-octanoyl-L-lysine + AMP + Diphosphate (R12429, EC 6.3.1.20). Catalysed by lipoate---protein ligase: lplA (CFSAN002069_09320).
- Retinol <=> Retinal. Retinol + NAD+ <=> Retinal + NADH + H+ (R02124, EC 1.1.1.1). Catalysed by alcohol dehydrogenase: CFSAN002069_11855; S-(hydroxymethyl)glutathione dehydrogenase / alcohol dehydrogenase: CFSAN002069_00830; alcohol dehydrogenase, propanol-preferring: adhP (CFSAN002069_01135).
- CoA <=> Acyl-carrier protein. CoA + Apo-[acyl-carrier protein] <=> Adenosine 3',5'-bisphosphate + Acyl-carrier protein (R01625, EC 2.7.8.7). Catalysed by holo-[acyl-carrier protein] synthase: acpS (CFSAN002069_18885); enterobactin synthetase component D / holo-[acyl-carrier protein] synthase: CFSAN002069_05925.
- Acyl-carrier protein <=> Pantetheine 4'-phosphate. Acyl-carrier protein + H2O <=> Pantetheine 4'-phosphate + Apo-[acyl-carrier protein] (R01623, EC 3.1.4.14). Catalysed by acyl carrier protein phosphodiesterase: CFSAN002069_06820.
- Pantetheine 4'-phosphate <=> Dephospho-CoA. Dephospho-CoA + H2O <=> Pantetheine 4'-phosphate + AMP (R03036, EC 3.6.1.9). Catalysed by nucleoside triphosphate diphosphatase: mazG (CFSAN002069_17500).
- Acetoacetyl-CoA <=> Acetoacetate. Acetoacetyl-CoA + Acetate <=> Acetoacetate + Acetyl-CoA (R01359, EC 2.8.3.8). Catalysed by acetate CoA-transferase: CFSAN002069_02220.
- (S)-3-Hydroxybutanoyl-CoA <=> (R)-3-Hydroxybutanoyl-CoA (R03276, EC 5.1.2.3). Catalysed by 3-hydroxyacyl-CoA dehydrogenase / enoyl-CoA hydratase / 3-hydroxybutyryl-CoA epimerase: fadJ; 3-hydroxyacyl-CoA dehydrogenase / enoyl-CoA hydratase / 3-hydroxybutyryl-CoA epimerase / enoyl-CoA isomerase: fadB.
- 3-Oxopropanoate <=> beta-Alanine. beta-Alanine + 2-Oxoglutarate <=> 3-Oxopropanoate + L-Glutamate (R00908, EC 2.6.1.19). Catalysed by 4-aminobutyrate aminotransferase / (S)-3-amino-2-methylpropionate transaminase / 5-aminovalerate transaminase: CFSAN002069_18310.
- Propanoyl-CoA <=> Propanoyl phosphate. Propanoyl-CoA + Orthophosphate <=> Propanoyl phosphate + CoA (R00921, EC 2.3.1.222, 2.3.1.8). Catalysed by phosphate acetyltransferase: CFSAN002069_20165; phosphate propanoyltransferase: CFSAN002069_21585.
- Propanoyl-CoA <=> 2-Methylacetoacetyl-CoA. Propanoyl-CoA + Acetyl-CoA <=> CoA + 2-Methylacetoacetyl-CoA (R00927, EC 2.3.1.16). Catalysed by acetyl-CoA acyltransferase: fadA, fadI.
- 2,5-Dichloro-4-oxohex-2-enedioate <=> 2,5-Dichloro-carboxymethylenebut-2-en-4-olide. 2,5-Dichloro-carboxymethylenebut-2-en-4-olide + H2O <=> 2,5-Dichloro-4-oxohex-2-enedioate (R06835, EC 3.1.1.45). Catalysed by carboxymethylenebutenolidase: CFSAN002069_12220.
- Fumarate <=> L-Aspartate. L-Aspartate <=> Fumarate + Ammonia (R00490, EC 4.3.1.1). Catalysed by aspartate ammonia-lyase: aspA (CFSAN002069_10455).
- L-Glutamate <=> L-Glutamine. L-Glutamine + H2O <=> L-Glutamate + Ammonia (R00256, EC 3.5.1.2, 6.3.5.5). Catalysed by glutaminase: CFSAN002069_01365; carbamoyl-phosphate synthase large subunit: carB; carbamoyl-phosphate synthase small subunit: CFSAN002069_08900.
- 2-Oxoglutaramate <=> 2-Oxoglutarate. 2-Oxoglutaramate + H2O <=> 2-Oxoglutarate + Ammonia (R00269, EC 3.5.1.3). Catalysed by omega-amidase: CFSAN002069_07600.
- L-Glutamate <=> D-Glutamate (R00260, EC 5.1.1.3). Catalysed by glutamate racemase: CFSAN002069_11440.
- 2-Oxoglutarate <=> L-Glutamate. 2 L-Glutamate + NADP+ <=> L-Glutamine + 2-Oxoglutarate + NADPH + H+ (R00114, EC 1.4.1.13). Catalysed by glutamate synthase (NADPH) large chain: gltB; glutamate synthase (NADPH) small chain: CFSAN002069_15510.
- L-Glutamate <=> (S)-1-Pyrroline-5-carboxylate. (S)-1-Pyrroline-5-carboxylate + NAD+ + 2 H2O <=> L-Glutamate + NADH + H+ (R00707, EC 1.2.1.88). Catalysed by RHH-type transcriptional regulator, proline utilization regulon repressor / proline dehydrogenase / delta 1-pyrroline-5-carboxylate dehydrogenase: putA.
- 2-Oxoglutarate <=> L-Glutamate. L-Glutamate + NAD+ + H2O <=> 2-Oxoglutarate + Ammonia + NADH + H+ (R00243, EC 1.4.1.3). Catalysed by glutamate dehydrogenase (NAD(P)+): CFSAN002069_22860.
- Glyoxylate <=> 2-Hydroxy-3-oxopropanoate. 2 Glyoxylate <=> 2-Hydroxy-3-oxopropanoate + CO2 (R00013, EC 4.1.1.47). Catalysed by tartronate-semialdehyde synthase: CFSAN002069_06255.
- 2-Hydroxy-3-oxopropanoate <=> 2-Dehydro-3-deoxy-D-glucarate. 2-Hydroxy-3-oxopropanoate + Pyruvate <=> 2-Dehydro-3-deoxy-D-glucarate (R03277, EC 4.1.2.20). Catalysed by 2-dehydro-3-deoxyglucarate aldolase: CFSAN002069_15895.
- Glyoxylate <=> Glycolate. Glycolate + NADP+ <=> Glyoxylate + NADPH + H+ (R00465, EC 1.1.1.79). Catalysed by glyoxylate/hydroxypyruvate/2-ketogluconate reductase: CFSAN002069_13810; glyoxylate/hydroxypyruvate reductase: ghrA.
- (4R)-4-Hydroxy-2-oxoglutarate <=> L-erythro-4-Hydroxyglutamate. L-erythro-4-Hydroxyglutamate + 2-Oxoglutarate <=> (4R)-4-Hydroxy-2-oxoglutarate + L-Glutamate (R05052, EC 2.6.1.1). Catalysed by aspartate aminotransferase: CFSAN002069_04060.
- L-erythro-4-Hydroxyglutamate <=> L-1-Pyrroline-3-hydroxy-5-carboxylate. L-1-Pyrroline-3-hydroxy-5-carboxylate + NAD+ + 2 H2O <=> L-erythro-4-Hydroxyglutamate + NADH + H+ (R04444, EC 1.2.1.88). Catalysed by RHH-type transcriptional regulator, proline utilization regulon repressor / proline dehydrogenase / delta 1-pyrroline-5-carboxylate dehydrogenase: putA.
- L-erythro-4-Hydroxyglutamate <=> L-1-Pyrroline-3-hydroxy-5-carboxylate. L-1-Pyrroline-3-hydroxy-5-carboxylate + NADP+ + 2 H2O <=> L-erythro-4-Hydroxyglutamate + NADPH + H+ (R04445, EC 1.2.1.88). Catalysed by RHH-type transcriptional regulator, proline utilization regulon repressor / proline dehydrogenase / delta 1-pyrroline-5-carboxylate dehydrogenase: putA.
- L-erythro-4-Hydroxyglutamate <=> L-4-Hydroxyglutamate semialdehyde. L-erythro-4-Hydroxyglutamate + NADH + H+ <=> L-4-Hydroxyglutamate semialdehyde + NAD+ + H2O (R05051, EC 1.2.1.88). Catalysed by RHH-type transcriptional regulator, proline utilization regulon repressor / proline dehydrogenase / delta 1-pyrroline-5-carboxylate dehydrogenase: putA.
- Pyridoxine <=> Pyridoxine phosphate. ATP + Pyridoxine <=> ADP + Pyridoxine phosphate (R01909, EC 2.7.1.35). Catalysed by pyridoxine kinase: CFSAN002069_01750, pdxK (CFSAN002069_19580).
- Pyridoxine <=> Pyridoxine phosphate. Pyridoxine + Orthophosphate <=> Pyridoxine phosphate + H2O (R01911, EC 3.1.3.74). Catalysed by sugar-phosphatase / pyridoxal phosphatase: CFSAN002069_12250.
- Hydroxypyruvate <=> 2-Hydroxy-3-oxopropanoate (R01394, EC 5.3.1.22). Catalysed by hydroxypyruvate isomerase: CFSAN002069_06250.
- Glycine <=> L-2-Amino-3-oxobutanoic acid. Acetyl-CoA + Glycine <=> CoA + L-2-Amino-3-oxobutanoic acid (R00371, EC 2.3.1.29). Catalysed by glycine C-acetyltransferase: CFSAN002069_13495.
- Glycine <=> L-Threonine. L-Threonine <=> Glycine + Acetaldehyde (R00751, EC 4.1.2.48). Catalysed by threonine aldolase: CFSAN002069_04370.
- L-Threonine <=> L-2-Amino-3-oxobutanoic acid. L-Threonine + NAD+ <=> L-2-Amino-3-oxobutanoic acid + NADH + H+ (R01465, EC 1.1.1.103). Catalysed by threonine 3-dehydrogenase: tdh (CFSAN002069_13500).
- Ammonia <=> Hydroxylamine. Ammonia + NAD+ + H2O <=> Hydroxylamine + NADH + H+ (R00143, EC 1.7.99.1). Catalysed by hydroxylamine reductase: CFSAN002069_04355.
- Ammonia <=> Carbamoyl phosphate. ATP + Ammonia + HCO3- <=> ADP + Carbamoyl phosphate + H2O (R00150, EC 2.7.2.2). Catalysed by carbamate kinase: CFSAN002069_06180, CFSAN002069_09865.
- Carbamoyl phosphate + Oxamate <=> Oxalureate. Carbamoyl phosphate + Oxamate <=> Orthophosphate + Oxalureate (R02937, EC 2.1.3.5). Catalysed by oxamate carbamoyltransferase subunit AllF: CFSAN002069_06195; oxamate carbamoyltransferase subunit AllG: CFSAN002069_06190; oxamate carbamoyltransferase subunit AllH: CFSAN002069_06185.
- L-Aspartate <=> D-Aspartate (R00491, EC 5.1.1.13). Catalysed by aspartate racemase: CFSAN002069_09650.
- Pyruvate <=> (S)-Lactate. (S)-Lactate + 2 Ferricytochrome c <=> Pyruvate + 2 Ferrocytochrome c + 2 H+ (R00196, EC 1.1.2.3). Catalysed by L-lactate dehydrogenase (cytochrome): lldD (CFSAN002069_13570).
- Acetate <=> Acetyl adenylate. ATP + Acetate <=> Diphosphate + Acetyl adenylate (R00316, EC 6.2.1.1). Catalysed by acetyl-CoA synthetase: CFSAN002069_10720.
- Acetyl adenylate <=> Acetyl-CoA. Acetyl adenylate + CoA <=> AMP + Acetyl-CoA (R00236, EC 6.2.1.1). Catalysed by acetyl-CoA synthetase: CFSAN002069_10720.
- Acetaldehyde <=> Acetate. Acetaldehyde + NADP+ + H2O <=> Acetate + NADPH + H+ (R00711, EC 1.2.1.-). Catalysed by aldehyde dehydrogenase: CFSAN002069_13640.
- Acetaldehyde <=> Phosphonoacetaldehyde. Phosphonoacetaldehyde + H2O <=> Acetaldehyde + Orthophosphate (R00747, EC 3.11.1.1). Catalysed by phosphonoacetaldehyde hydrolase: CFSAN002069_06670.
- Acetyl phosphate <=> Acetate. Acetyl phosphate + H2O <=> Acetate + Orthophosphate (R00317, EC 3.6.1.7). Catalysed by acylphosphatase: CFSAN002069_03600.
- Pyruvate <=> Acetyl-CoA. Acetyl-CoA + Formate <=> CoA + Pyruvate (R00212, EC 2.3.1.54). Catalysed by formate C-acetyltransferase: CFSAN002069_24485.
- Pyruvate <=> (R)-Lactate. (R)-Lactate + NAD+ <=> Pyruvate + NADH + H+ (R00704, EC 1.1.1.28). Catalysed by D-lactate dehydrogenase (quinone): CFSAN002069_20990; D-lactate dehydrogenase: CFSAN002069_00725.
- Pyruvate <=> L-Cysteine. L-Cysteine + H2O <=> Hydrogen sulfide + Pyruvate + Ammonia (R00782, EC 4.4.1.13, 4.4.1.28). Catalysed by cysteine-S-conjugate beta-lyase: CFSAN002069_16340; cysteine-S-conjugate beta-lyase: CFSAN002069_01185; L-cysteine desulfidase: CFSAN002069_06540.
- L-Cystine <=> Thiocysteine. L-Cystine + H2O <=> Pyruvate + Ammonia + Thiocysteine (R02408, EC 4.4.1.13). Catalysed by cysteine-S-conjugate beta-lyase: CFSAN002069_16340; cysteine-S-conjugate beta-lyase: CFSAN002069_01185.
- L-Cysteate <=> 3-Sulfopyruvate. L-Cysteate + 2-Oxoglutarate <=> 3-Sulfopyruvate + L-Glutamate (R02433, EC 2.6.1.1). Catalysed by aspartate aminotransferase: CFSAN002069_04060.
- D-Alanine <=> D-Alanyl-D-alanine. ATP + 2 D-Alanine <=> ADP + Orthophosphate + D-Alanyl-D-alanine (R01150, EC 6.3.2.4). Catalysed by D-alanine-D-alanine ligase: CFSAN002069_06940, ddl (CFSAN002069_08575).
- Pyruvate <=> Mercaptopyruvate. Mercaptopyruvate + Thioredoxin <=> Hydrogen sulfide + Pyruvate + Thioredoxin disulfide (R03105, EC 2.8.1.2). Catalysed by thiosulfate/3-mercaptopyruvate sulfurtransferase: CFSAN002069_19100.
- L-Cysteine <=> D-Cysteine (R00903, EC 5.1.1.10). Catalysed by amino-acid racemase: CFSAN002069_17140.
- D-Cysteine <=> Pyruvate. D-Cysteine + H2O <=> Hydrogen sulfide + Ammonia + Pyruvate (R01874, EC 4.4.1.15). Catalysed by D-cysteine desulfhydrase: CFSAN002069_22065.
- Pyruvate <=> Acetate. Pyruvate + Ubiquinone + H2O <=> Acetate + Ubiquinol + CO2 (R03145, EC 1.2.5.1). Catalysed by pyruvate dehydrogenase (quinone): CFSAN002069_04365.
- 3-Sulfinylpyruvate <=> 3-Sulfino-L-alanine. 3-Sulfino-L-alanine + 2-Oxoglutarate <=> 3-Sulfinylpyruvate + L-Glutamate (R02619, EC 2.6.1.1). Catalysed by aspartate aminotransferase: CFSAN002069_04060.
- L-Cysteine + [Enzyme]-cysteine <=> [Enzyme]-S-sulfanylcysteine. [Enzyme]-cysteine + L-Cysteine <=> [Enzyme]-S-sulfanylcysteine + L-Alanine (R07460, EC 2.8.1.7). Catalysed by cysteine desulfurase: CFSAN002069_19050.
- Pyruvate <=> (R)-Lactate. (R)-Lactate + Quinone <=> Pyruvate + Hydroquinone (R11591, EC 1.1.5.12). Catalysed by D-lactate dehydrogenase (quinone): CFSAN002069_20990.
- Mercaptopyruvate <=> L-Cysteine. L-Cysteine + 2-Oxoglutarate <=> Mercaptopyruvate + Glutamate (R00896, EC 2.6.1.1). Catalysed by aspartate aminotransferase: CFSAN002069_04060.
- Phosphoenolpyruvate <=> Pyruvate. Nucleoside triphosphate + Pyruvate <=> NDP + Phosphoenolpyruvate (R02320, EC 2.7.1.40). Catalysed by pyruvate kinase: CFSAN002069_02115, CFSAN002069_22385.
- Oxaloacetate <=> L-Aspartate. L-Aspartate + H2O + Oxygen <=> Oxaloacetate + Ammonia + Hydrogen peroxide (R00357, EC 1.4.3.16). Catalysed by L-aspartate oxidase: CFSAN002069_18830.
- Oxaloacetate <=> Pyruvate. Oxaloacetate + 2 Sodium cation <=> Pyruvate + CO2 + 2 Sodium cation (R12212, EC 7.2.4.2). Catalysed by oxaloacetate decarboxylase (Na+ extruding) subunit alpha: CFSAN002069_05005, CFSAN002069_08950, CFSAN002069_15410; oxaloacetate decarboxylase (Na+ extruding) subunit gamma: CFSAN002069_05010, CFSAN002069_08945, CFSAN002069_15405; carboxybiotin decarboxylase: CFSAN002069_05000, CFSAN002069_08955, CFSAN002069_15415.
- L-Threonine <=> L-Threonine O-3-phosphate. L-Threonine + ATP <=> L-Threonine O-3-phosphate + ADP (R06531, EC 2.7.1.177). Catalysed by L-threonine kinase: CFSAN002069_21530.
- L-Threonine O-3-phosphate <=> D-1-Aminopropan-2-ol O-phosphate. L-Threonine O-3-phosphate <=> D-1-Aminopropan-2-ol O-phosphate + CO2 (R06530, EC 4.1.1.81). Catalysed by threonine-phosphate decarboxylase: CFSAN002069_05620.
- 2-Oxoglutarate <=> Succinyl-CoA. 2-Oxoglutarate + CoA + NAD+ <=> Succinyl-CoA + CO2 + NADH + H+ (R08549, EC 1.2.1.105). Catalysed by 2-oxoglutarate dehydrogenase E1 component: CFSAN002069_05165; dihydrolipoyl dehydrogenase: CFSAN002069_08450; 2-oxoglutarate dehydrogenase E2 component (dihydrolipoamide succinyltransferase): CFSAN002069_05160.
- D-Glutamate <=> D-Glutamine. D-Glutamine + H2O <=> D-Glutamate + Ammonia (R01579, EC 3.5.1.2). Catalysed by glutaminase: CFSAN002069_01365.
- L-Glutamine <=> D-Glutamine (R00579, EC 5.1.1.10). Catalysed by amino-acid racemase: CFSAN002069_17140.
- (3S)-Citramalyl-CoA <=> Itaconyl-CoA. (3S)-Citramalyl-CoA <=> Itaconyl-CoA + H2O (R02491, EC 4.2.1.56). Catalysed by itaconyl-CoA hydratase: CFSAN002069_16555.
- Succinate semialdehyde <=> 2,4-Dihydroxyhept-2-enedioate. Succinate semialdehyde + Pyruvate <=> 2,4-Dihydroxyhept-2-enedioate (R01647, EC 4.1.2.52). Catalysed by 4-hydroxy-2-oxoheptanedioate aldolase: CFSAN002069_03490.
- 4-Hydroxybutanoic acid <=> Succinate semialdehyde. 4-Hydroxybutanoic acid + NAD+ <=> Succinate semialdehyde + NADH + H+ (R01644, EC 1.1.1.61). Catalysed by 4-hydroxybutyrate dehydrogenase / sulfolactaldehyde 3-reductase: CFSAN002069_11975.
- 2-Methylpropanoyl-CoA <=> 2-Methylprop-2-enoyl-CoA. 2-Methylpropanoyl-CoA + Acceptor <=> 2-Methylprop-2-enoyl-CoA + Reduced acceptor (R02661, EC 1.3.8.7). Catalysed by acyl-CoA dehydrogenase: CFSAN002069_04560.
- 2-Methylprop-2-enoyl-CoA <=> (S)-3-Hydroxyisobutyryl-CoA. 2-Methylprop-2-enoyl-CoA + H2O <=> (S)-3-Hydroxyisobutyryl-CoA (R04224, EC 4.2.1.17). Catalysed by 3-hydroxyacyl-CoA dehydrogenase / enoyl-CoA hydratase / 3-hydroxybutyryl-CoA epimerase: fadJ; 3-hydroxyacyl-CoA dehydrogenase / enoyl-CoA hydratase / 3-hydroxybutyryl-CoA epimerase / enoyl-CoA isomerase: fadB.
- (S)-Methylmalonate semialdehyde <=> L-3-Aminoisobutanoate. L-3-Aminoisobutanoate + 2-Oxoglutarate <=> (S)-Methylmalonate semialdehyde + L-Glutamate (R04188, EC 2.6.1.22). Catalysed by 4-aminobutyrate aminotransferase / (S)-3-amino-2-methylpropionate transaminase / 5-aminovalerate transaminase: CFSAN002069_18310.
- (9Z,12Z,15Z)-Octadecatrienoic acid <=> Phosphatidylcholine. Phosphatidylcholine + H2O <=> 1-Acyl-sn-glycero-3-phosphocholine + (9Z,12Z,15Z)-Octadecatrienoic acid (R07859, EC 3.1.1.4). Catalysed by phospholipase A1/A2: CFSAN002069_12275.
- (9Z,12Z,15Z)-Octadecatrienoic acid <=> Phosphatidylcholine. Phosphatidylcholine + H2O <=> 2-Acyl-sn-glycero-3-phosphocholine + (9Z,12Z,15Z)-Octadecatrienoic acid (R07860, EC 3.1.1.32). Catalysed by phospholipase A1/A2: CFSAN002069_12275.
- D-Phenylalanine <=> Phenylpyruvate. D-Phenylalanine + H2O + Quinone <=> Phenylpyruvate + Ammonia + Hydroquinone (R01374, EC 1.4.5.1). Catalysed by D-amino-acid dehydrogenase: CFSAN002069_22820.
- Phenylacetic acid <=> Phenylacetaldehyde. Phenylacetaldehyde + NAD+ + H2O <=> Phenylacetic acid + NADH + H+ (R02536, EC 1.2.1.39). Catalysed by phenylacetaldehyde dehydrogenase: CFSAN002069_16505.
- 2,5-Dihydroxybenzoate <=> Maleylpyruvate. 2,5-Dihydroxybenzoate + Oxygen <=> Maleylpyruvate (R02656, EC 1.13.11.4). Catalysed by gentisate 1,2-dioxygenase: CFSAN002069_20935.
- 3-Fumarylpyruvate <=> Fumarate + Pyruvate. 3-Fumarylpyruvate + H2O <=> Fumarate + Pyruvate (R01085, EC 3.7.1.20). Catalysed by fumarylpyruvate hydrolase: CFSAN002069_20940.
- L-Phenylalanine <=> N-Acetyl-L-phenylalanine. Acetyl-CoA + L-Phenylalanine <=> CoA + N-Acetyl-L-phenylalanine (R00693, EC 2.3.1.53). Catalysed by L-phenylalanine/L-methionine N-acetyltransferase: CFSAN002069_14455.
- L-Phenylalanine <=> 2-Phenylacetamide. L-Phenylalanine + Oxygen <=> 2-Phenylacetamide + CO2 (R00698, EC 1.11.1.21). Catalysed by catalase-peroxidase: CFSAN002069_11525.
- 4-Hydroxyphenylacetaldehyde <=> 4-Hydroxyphenylacetate. 4-Hydroxyphenylacetaldehyde + NAD+ + H2O <=> 4-Hydroxyphenylacetate + NADH + H+ (R02695, EC 1.2.1.39). Catalysed by phenylacetaldehyde dehydrogenase: CFSAN002069_16505.
- 4-Hydroxyphenylacetate <=> 3,4-Dihydroxyphenylacetate. 4-Hydroxyphenylacetate + Oxygen + NADH + H+ <=> 3,4-Dihydroxyphenylacetate + NAD+ + H2O (R02698, EC 1.14.14.9). Catalysed by 4-hydroxyphenylacetate 3-monooxygenase: CFSAN002069_03525; flavin reductase (NADH): hpaC.
- Mandelonitrile <=> Prunasin. Prunasin + H2O <=> Mandelonitrile + D-Glucose (R02558, EC 3.2.1.21). Catalysed by beta-glucosidase: CFSAN002069_20995.
- Prunasin <=> Amygdalin. Prunasin + D-Glucose <=> Amygdalin + H2O (R02985, EC 3.2.1.21). Catalysed by beta-glucosidase: CFSAN002069_20995.
- Quercetin <=> Isoquercitrin. Isoquercitrin + H2O <=> Quercetin + beta-D-Glucose (R13065, EC 3.2.1.21). Catalysed by beta-glucosidase: CFSAN002069_20995.
- 4-Coumaryl alcohol <=> p-Hydroxyphenyl lignin (R04007, EC 1.11.1.21). Catalysed by catalase-peroxidase: CFSAN002069_11525.
- Coniferyl alcohol <=> Guaiacyl lignin (R02596, EC 1.11.1.21). Catalysed by catalase-peroxidase: CFSAN002069_11525.
- Sinapyl alcohol <=> Syringyl lignin (R03919, EC 1.11.1.21). Catalysed by catalase-peroxidase: CFSAN002069_11525.
- Itaconate <=> Itaconyl-CoA. ATP + Itaconate + CoA <=> ADP + Orthophosphate + Itaconyl-CoA (R02404, EC 6.2.1.5). Catalysed by succinyl-CoA synthetase alpha subunit: CFSAN002069_05150; succinyl-CoA synthetase beta subunit: sucC.
- Glycerone phosphate <=> Methylglyoxal. Glycerone phosphate <=> Methylglyoxal + Orthophosphate (R01016, EC 4.2.3.3). Catalysed by methylglyoxal synthase: mgsA (CFSAN002069_03635).
- D-Ribulose 5-phosphate <=> D-Ribulose. ATP + D-Ribulose <=> ADP + D-Ribulose 5-phosphate (R01526, EC 2.7.1.16). Catalysed by L-ribulokinase: CFSAN002069_08720.
- GTP <=> GMP. GTP + H2O <=> GMP + Diphosphate (R00426, EC 3.6.1.9). Catalysed by nucleoside triphosphate diphosphatase: mazG.
- GTP <=> Guanosine 3'-diphosphate 5'-triphosphate. ATP + GTP <=> AMP + Guanosine 3'-diphosphate 5'-triphosphate (R00429, EC 2.7.6.5). Catalysed by GTP pyrophosphokinase: relA (CFSAN002069_17440); GTP diphosphokinase / guanosine-3',5'-bis(diphosphate) 3'-diphosphatase: CFSAN002069_13325.
- Guanosine 3'-diphosphate 5'-triphosphate <=> Guanosine 3',5'-bis(diphosphate). Guanosine 3'-diphosphate 5'-triphosphate + H2O <=> Guanosine 3',5'-bis(diphosphate) + Orthophosphate (R03409, EC 3.6.1.11, 3.6.1.40). Catalysed by exopolyphosphatase / guanosine-5'-triphosphate,3'-diphosphate pyrophosphatase: CFSAN002069_12470, CFSAN002069_19250.
- Guanosine 3',5'-bis(diphosphate) <=> GDP. Guanosine 3',5'-bis(diphosphate) + H2O <=> GDP + Diphosphate (R00336, EC 3.1.7.2). Catalysed by GTP diphosphokinase / guanosine-3',5'-bis(diphosphate) 3'-diphosphatase: CFSAN002069_13325.
- GDP <=> GTP. GTP + Pyruvate <=> GDP + Phosphoenolpyruvate (R00430, EC 2.7.1.40). Catalysed by pyruvate kinase: CFSAN002069_02115, CFSAN002069_22385.
- GTP <=> 3',5'-Cyclic GMP. GTP <=> 3',5'-Cyclic GMP + Diphosphate (R00434, EC 4.6.1.1). Catalysed by adenylate cyclase, class 1: cyaA (CFSAN002069_12345).
- GMP <=> Guanosine. ATP + Guanosine <=> ADP + GMP (R01228, EC 2.7.1.73). Catalysed by inosine kinase: CFSAN002069_06390.
- Guanine <=> GMP. GMP + Diphosphate <=> Guanine + 5-Phospho-alpha-D-ribose 1-diphosphate (R01229, EC 2.4.2.22, 2.4.2.8). Catalysed by hypoxanthine phosphoribosyltransferase: CFSAN002069_08330; xanthine phosphoribosyltransferase: CFSAN002069_07555.
- Xanthine <=> Xanthosine 5'-phosphate. Xanthosine 5'-phosphate + Diphosphate <=> Xanthine + 5-Phospho-alpha-D-ribose 1-diphosphate (R02142, EC 2.4.2.22, 2.4.2.8). Catalysed by hypoxanthine phosphoribosyltransferase: CFSAN002069_08330; xanthine phosphoribosyltransferase: CFSAN002069_07555.
- Xanthosine 5'-phosphate <=> Xanthosine. Xanthosine 5'-phosphate + H2O <=> Xanthosine + Orthophosphate (R02719, EC 3.1.3.5). Catalysed by 5'-nucleotidase: CFSAN002069_05435; 5'/3'-nucleotidase: surE; 5'-nucleotidase / UDP-sugar diphosphatase: ushA.
- Xanthosine <=> Xanthine. Xanthosine + Orthophosphate <=> Xanthine + alpha-D-Ribose 1-phosphate (R02297, EC 2.4.2.1). Catalysed by purine-nucleoside phosphorylase: CFSAN002069_19650; purine-nucleoside phosphorylase: deoD; purine/pyrimidine-nucleoside phosphorylase: CFSAN002069_06885.
- dGTP <=> dGMP. dGTP + H2O <=> dGMP + Diphosphate (R01855, EC 3.6.1.-). Catalysed by XTP/dITP diphosphohydrolase: CFSAN002069_16640.
- dGTP <=> Deoxyguanosine. dGTP + H2O <=> Deoxyguanosine + Triphosphate (R01856, EC 3.1.5.1). Catalysed by dGTPase: dgt (CFSAN002069_08105).
- Deoxyguanosine <=> dGMP. dGMP + H2O <=> Deoxyguanosine + Orthophosphate (R01968, EC 3.1.3.5, 3.1.3.89). Catalysed by 5'-nucleotidase: CFSAN002069_05435; 5'/3'-nucleotidase: surE; 5'-deoxynucleotidase: CFSAN002069_20195; 5'-nucleotidase / UDP-sugar diphosphatase: ushA.
- Deoxyguanosine <=> Guanine. Deoxyguanosine + Orthophosphate <=> Guanine + 2-Deoxy-D-ribose 1-phosphate (R01969, EC 2.4.2.1). Catalysed by purine-nucleoside phosphorylase: CFSAN002069_19650; purine-nucleoside phosphorylase: deoD.
- GTP <=> dGTP. GTP + Formate <=> dGTP + CO2 + H2O (R11633, EC 1.1.98.6). Catalysed by ribonucleoside-triphosphate reductase (formate): CFSAN002069_09930.
- Dihydrofolate <=> Folate. Dihydrofolate + NAD+ <=> Folate + NADH + H+ (R02235, EC 1.5.1.3). Catalysed by dihydrofolate reductase: folA.
- Folate <=> Tetrahydrofolate. Tetrahydrofolate + 2 NAD+ <=> Folate + 2 NADH + 2 H+ (R00937, EC 1.5.1.3). Catalysed by dihydrofolate reductase: folA.
- Tetrahydrofolate <=> 10-Formyltetrahydrofolate. 10-Formyltetrahydrofolate + H2O <=> Formate + Tetrahydrofolate (R00944, EC 3.5.1.10). Catalysed by formyltetrahydrofolate deformylase: CFSAN002069_00170.
- Folinic acid <=> 5,10-Methenyltetrahydrofolate. ATP + Folinic acid + H+ <=> ADP + Orthophosphate + 5,10-Methenyltetrahydrofolate (R02301, EC 6.3.3.2). Catalysed by 5-formyltetrahydrofolate cyclo-ligase: CFSAN002069_16850.
- Tetrahydrofolate <=> 10-Formyltetrahydrofolate. L-Methionyl-tRNA + 10-Formyltetrahydrofolate <=> Tetrahydrofolate + N-Formylmethionyl-tRNA (R03940, EC 2.1.2.9). Catalysed by methionyl-tRNA formyltransferase: fmt (CFSAN002069_15125).
- Tetrahydrofolate <=> 5,10-Methenyltetrahydrofolate. 5'-Phosphoribosylglycinamide + 5,10-Methenyltetrahydrofolate + H2O <=> 5'-Phosphoribosyl-N-formylglycinamide + Tetrahydrofolate (R04326, EC 2.1.2.2). Catalysed by phosphoribosylglycinamide formyltransferase 1: purN.
- Folate <=> Tetrahydrofolate. Tetrahydrofolate + 2 NADP+ <=> Folate + 2 NADPH + 2 H+ (R00940, EC 1.5.1.3). Catalysed by dihydrofolate reductase: folA.
- Dihydrofolate <=> Folate. Dihydrofolate + NADP+ <=> Folate + NADPH + H+ (R02236, EC 1.5.1.3). Catalysed by dihydrofolate reductase: folA.
- Hydrogen sulfide <=> Thiosulfate. Thiosulfate + Menaquinol <=> Sulfite + Hydrogen sulfide + Menaquinone (R10149, EC 1.8.5.5). Catalysed by thiosulfate reductase / polysulfide reductase chain A: CFSAN002069_21495; thiosulfate reductase electron transport protein: CFSAN002069_21500; thiosulfate reductase cytochrome b subunit: CFSAN002069_21505.

The pathway described above: Metabolic pathways - Salmonella enterica subsp. enterica serovar Heidelberg CFSAN002069
KEGG pathway senh01100
